One subsystem of AGORA2 Escherichia coli MP021017 5, a genome-scale metabolic model of Escherichia coli MP021017 5, version 2.01: 7 reactions and 9 genes.

1. 4 Hydroxybenzaldehyde NADP oxidoreductase
   4-Hydroxybenzaldehyde (iJN746) + Water + Nicotinamide adenine dinucleotide phosphate -> 4-hydroxybenzoate + 2 proton + Nicotinamide adenine dinucleotide phosphate - reduced  (cytosol)
   Genes: WP_001428116.1

2. 4 hydroxybenzoate carboxy lyase phenol forming
   4-hydroxybenzoate + proton <-> Carbon dioxide + Phenol  (cytosol)
   Genes: ECMP0210175_RS23275 or WP_001649636.1

3. 4-Nitrophenyl phosphate phosphohydrolase, EC 3.1.3.1, 3.1.3.2, 3.1.3.41
   4-nitrophenyl phosphate(2-) + Water -> proton + hydrogenphosphate + 4-Hydroxynitrobenzene, p-Nitrophenol  (cytosol)
   Genes: (ECMP0210175_RS01575 or WP_001408452.1) or WP_000985541.1

4. ATP:anthranilate N-adenylyltransferase
   anthranilate + ATP <-> N-Adenylylanthranilate + Diphosphate  (cytosol)
   Genes: ECMP0210175_RS01045

5. 4-aminobenzoate,NADPH:oxygen oxidoreductase (1-hydroxylating, decarboxylating)
   4-Aminobenzoate + 2 proton + Nicotinamide adenine dinucleotide phosphate - reduced + O2 -> 4-Aminophenol + Carbon dioxide + Water + Nicotinamide adenine dinucleotide phosphate  (cytosol)
   Genes: ECMP0210175_RS24445

6. 4-aminobenzoate,NADH:oxygen oxidoreductase (1-hydroxylating, decarboxylating)
   4-Aminobenzoate + 2 proton + Nicotinamide adenine dinucleotide - reduced + O2 -> 4-Aminophenol + Carbon dioxide + Water + Nicotinamide adenine dinucleotide  (cytosol)
   Genes: ECMP0210175_RS24445

7. Acylamide aminohydrolase, EC 3.5.1.4
   Benzamide + Water -> benzoate + Ammonium  (cytosol)
   Genes: ECMP0210175_RS02470

Subsystem: Aminobenzoate degradation